A KEGG organism pathway
Organism: Aeromonas dhakensis (Prokaryotes > Bacteria > other Gammaproteobacteria > Aeromonas) (part 3 of 9)
Derived from the reference map by orthology, which does not show that the pathway is active here.

Reaction sequence 17 (genes listed for only part of it):
4. 1-Deoxy-D-xylulose 5-phosphate + Iminoglycine + Thiocarboxy-[sulfur-carrier protein] <=> 2-[(2R,5Z)-2-Carboxy-4-methylthiazol-5(2H)-ylidene]ethyl phosphate. 1-Deoxy-D-xylulose 5-phosphate + Iminoglycine + Thiocarboxy-[sulfur-carrier protein] <=> 2-[(2R,5Z)-2-Carboxy-4-methylthiazol-5(2H)-ylidene]ethyl phosphate + Sulfur-carrier protein + 2 H2O (R10247, EC 2.8.1.10). Catalysed by thiazole synthase: CK627_06005.
5. 2-[(2R,5Z)-2-Carboxy-4-methylthiazol-5(2H)-ylidene]ethyl phosphate <=> 2-(2-Carboxy-4-methylthiazol-5-yl)ethyl phosphate. Reaction R09977. No gene is listed for this step.
6. New starting compound: Aminoimidazole ribotide <=> 4-Amino-2-methyl-5-(phosphooxymethyl)pyrimidine. Aminoimidazole ribotide + S-Adenosyl-L-methionine <=> 4-Amino-2-methyl-5-(phosphooxymethyl)pyrimidine + 5'-Deoxyadenosine + L-Methionine + Formate + CO (R03472, EC 4.1.99.17). Catalysed by phosphomethylpyrimidine synthase: CK627_05985.
7. 4-Amino-2-methyl-5-(phosphooxymethyl)pyrimidine <=> 4-Amino-5-hydroxymethyl-2-methylpyrimidine diphosphate. ATP + 4-Amino-2-methyl-5-(phosphooxymethyl)pyrimidine <=> ADP + 4-Amino-5-hydroxymethyl-2-methylpyrimidine diphosphate (R04509, EC 2.7.4.7). Catalysed by hydroxymethylpyrimidine kinase / phosphomethylpyrimidine kinase / thiamine-phosphate diphosphorylase: CK627_05990.
8. 4-Amino-5-hydroxymethyl-2-methylpyrimidine diphosphate + 2-(2-Carboxy-4-methylthiazol-5-yl)ethyl phosphate <=> Thiamin monophosphate. 4-Amino-5-hydroxymethyl-2-methylpyrimidine diphosphate + 2-(2-Carboxy-4-methylthiazol-5-yl)ethyl phosphate <=> Thiamin monophosphate + Diphosphate + CO2 (R10712, EC 2.5.1.3). Catalysed by hydroxymethylpyrimidine kinase / phosphomethylpyrimidine kinase / thiamine-phosphate diphosphorylase: CK627_05990.
9. Thiamin monophosphate <=> Thiamin diphosphate. ATP + Thiamin monophosphate <=> ADP + Thiamin diphosphate (R00617, EC 2.7.4.16). Catalysed by thiamine-monophosphate kinase: CK627_09115.

Reaction sequence 18:
1. ADP <=> dADP. dADP + Thioredoxin disulfide + H2O <=> Thioredoxin + ADP (R02017, EC 1.17.4.1). Catalysed by ribonucleoside-diphosphate reductase alpha chain: CK627_15540, CK627_21855; ribonucleoside-diphosphate reductase beta chain: CK627_15545.
2. dADP <=> dATP. ATP + dADP <=> ADP + dATP (R01137, EC 2.7.4.6). Catalysed by nucleoside-diphosphate kinase: CK627_17245.
3. New starting compound: GDP <=> dGDP. dGDP + Thioredoxin disulfide + H2O <=> GDP + Thioredoxin (R02019, EC 1.17.4.1). Catalysed by ribonucleoside-diphosphate reductase alpha chain: CK627_15540, CK627_21855; ribonucleoside-diphosphate reductase beta chain: CK627_15545.
4. dGDP <=> dGTP. ATP + dGDP <=> ADP + dGTP (R01857, EC 2.7.4.6). Catalysed by nucleoside-diphosphate kinase: CK627_17245.
5. New starting compound: CDP <=> dCDP. dCDP + Thioredoxin disulfide + H2O <=> Thioredoxin + CDP (R02024, EC 1.17.4.1). Catalysed by ribonucleoside-diphosphate reductase alpha chain: CK627_15540, CK627_21855; ribonucleoside-diphosphate reductase beta chain: CK627_15545.
6. dCDP <=> dCTP. ATP + dCDP <=> ADP + dCTP (R02326, EC 2.7.4.6). Catalysed by nucleoside-diphosphate kinase: CK627_17245.
7. New starting compound: UDP <=> dUDP. dUDP + Thioredoxin disulfide + H2O <=> Thioredoxin + UDP (R02018, EC 1.17.4.1). Catalysed by ribonucleoside-diphosphate reductase alpha chain: CK627_15540, CK627_21855; ribonucleoside-diphosphate reductase beta chain: CK627_15545.
8. dUDP <=> dUTP. ATP + dUDP <=> ADP + dUTP (R02331, EC 2.7.4.6). Catalysed by nucleoside-diphosphate kinase: CK627_17245.

Reaction sequence 19:
1. Oxaloacetate <=> Phosphoenolpyruvate. ATP + Oxaloacetate <=> ADP + Phosphoenolpyruvate + CO2 (R00341, EC 4.1.1.49). Catalysed by phosphoenolpyruvate carboxykinase (ATP): pckA (CK627_06615).
2. Phosphoenolpyruvate <=> 2-Phospho-D-glycerate. Reaction R00658 (CK627_08040), as in step 9 of reaction sequence 7.
3. 2-Phospho-D-glycerate <=> 3-Phospho-D-glycerate. Reaction R01518 (CK627_05255), as in step 8 of reaction sequence 7.
4. 3-Phospho-D-glycerate <=> 3-Phospho-D-glyceroyl phosphate. Reaction R01512 (pgk), as in step 7 of reaction sequence 7.
5. 3-Phospho-D-glyceroyl phosphate <=> D-Glyceraldehyde 3-phosphate. Reaction R01061 (gap), as in step 6 of reaction sequence 7.
6. D-Glyceraldehyde 3-phosphate <=> Glycerone phosphate. Reaction R01015 (CK627_09205, CK627_15780), as in step 5 of reaction sequence 7.
7. Glycerone phosphate + D-Glyceraldehyde 3-phosphate <=> D-Fructose 1,6-bisphosphate. Reaction R01068 (CK627_07820), as in step 4 of reaction sequence 7.
8. D-Fructose 1,6-bisphosphate <=> D-Fructose 6-phosphate. D-Fructose 1,6-bisphosphate + H2O <=> D-Fructose 6-phosphate + Orthophosphate (R00762, EC 3.1.3.11). Catalysed by fructose-1,6-bisphosphatase II: glpX (CK627_06125); fructose-1,6-bisphosphatase I: CK627_13875.

Reaction sequence 20:
1. L-Glutamyl-tRNA(Glu) <=> (S)-4-Amino-5-oxopentanoate. Reaction R04109 (CK627_10015), as in step 2 of reaction sequence 8.
2. (S)-4-Amino-5-oxopentanoate <=> 5-Aminolevulinate. Reaction R02272 (hemL), as in step 3 of reaction sequence 8.
3. 5-Aminolevulinate <=> Porphobilinogen. Reaction R00036 (CK627_04190), as in step 4 of reaction sequence 8.
4. Porphobilinogen <=> Hydroxymethylbilane. Reaction R00084 (CK627_06150), as in step 5 of reaction sequence 8.
5. Hydroxymethylbilane <=> Uroporphyrinogen III. Reaction R03165 (CK627_06145), as in step 6 of reaction sequence 8.
6. Uroporphyrinogen III <=> Precorrin 2. 2 S-Adenosyl-L-methionine + Uroporphyrinogen III <=> 2 S-Adenosyl-L-homocysteine + Precorrin 2 (R03194, EC 2.1.1.107). Catalysed by uroporphyrin-III C-methyltransferase / precorrin-2 dehydrogenase / sirohydrochlorin ferrochelatase: cobA (CK627_02860), cobA (CK627_22285); uroporphyrin-III C-methyltransferase: CK627_06140.
7. Precorrin 2 <=> Sirohydrochlorin. Precorrin 2 + NAD+ <=> Sirohydrochlorin + NADH + H+ (R03947, EC 1.3.1.76). Catalysed by uroporphyrin-III C-methyltransferase / precorrin-2 dehydrogenase / sirohydrochlorin ferrochelatase: cobA.
8. Sirohydrochlorin <=> Siroheme. Siroheme + 2 H+ <=> Fe2+ + Sirohydrochlorin (R02864, EC 4.99.1.4). Catalysed by uroporphyrin-III C-methyltransferase / precorrin-2 dehydrogenase / sirohydrochlorin ferrochelatase: cobA.

Reaction sequence 21:
1. Chorismate <=> 4-Hydroxybenzoate. Reaction R01302 (CK627_04660), as in step 1 of reaction sequence 16.
2. 4-Hydroxybenzoate + all-trans-Polyprenyl diphosphate <=> 4-Hydroxy-3-polyprenylbenzoate. Reaction R05000 (ubiA), as in step 2 of reaction sequence 16.
3. 4-Hydroxy-3-polyprenylbenzoate <=> 2-Polyprenylphenol. Reaction R04985 (CK627_04250, CK627_22185), as in step 3 of reaction sequence 16.
4. 2-Polyprenylphenol <=> 2-Polyprenyl-6-hydroxyphenol. 2-Polyprenylphenol + Prephenate + Acceptor <=> 2-Polyprenyl-6-hydroxyphenol + Phenylpyruvate + CO2 + Reduced acceptor (R13439, EC 1.97.1.15). Catalysed by 2-(all-trans-polyprenyl)phenol 6-hydroxylase (prephenate) UbiU: CK627_17310; 2-(all-trans-polyprenyl)phenol 6-hydroxylase (prephenate) UbiV: CK627_17315.
5. 2-Polyprenyl-6-hydroxyphenol <=> 2-Polyprenyl-6-methoxyphenol. Reaction R08769 (CK627_15530), as in step 5 of reaction sequence 16.
6. 2-Polyprenyl-6-methoxyphenol <=> 2-Methoxy-6-all-trans-polyprenyl-1,4-benzoquinol. 2-Polyprenyl-6-methoxyphenol + Prephenate + Acceptor <=> 2-Methoxy-6-all-trans-polyprenyl-1,4-benzoquinol + Phenylpyruvate + CO2 + Reduced acceptor (R13440, EC 1.97.1.15). Catalysed by 2-(all-trans-polyprenyl)phenol 6-hydroxylase (prephenate) UbiU: CK627_17310; 2-(all-trans-polyprenyl)phenol 6-hydroxylase (prephenate) UbiV: CK627_17315.
7. 2-Methoxy-6-all-trans-polyprenyl-1,4-benzoquinol <=> 5-Methoxy-2-methyl-3-(all-trans-polyprenyl)benzene-1,4-diol. Reaction R09737 (CK627_04155), as in step 7 of reaction sequence 16.
8. 5-Methoxy-2-methyl-3-(all-trans-polyprenyl)benzene-1,4-diol <=> 3-Demethylubiquinol. 5-Methoxy-2-methyl-3-(all-trans-polyprenyl)benzene-1,4-diol + Prephenate + Acceptor <=> 3-Demethylubiquinol + Phenylpyruvate + CO2 + Reduced acceptor (R13441, EC 1.97.1.15). Catalysed by 2-(all-trans-polyprenyl)phenol 6-hydroxylase (prephenate) UbiU: CK627_17310; 2-(all-trans-polyprenyl)phenol 6-hydroxylase (prephenate) UbiV: CK627_17315.
9. 3-Demethylubiquinol <=> Ubiquinol. Reaction R12657 (CK627_15530), as in step 9 of reaction sequence 16.

Reaction sequence 22:
1. Phosphoenolpyruvate + D-Erythrose 4-phosphate <=> 2-Dehydro-3-deoxy-D-arabino-heptonate 7-phosphate. Phosphoenolpyruvate + D-Erythrose 4-phosphate + H2O <=> 2-Dehydro-3-deoxy-D-arabino-heptonate 7-phosphate + Orthophosphate (R01826, EC 2.5.1.54). Catalysed by 3-deoxy-7-phosphoheptulonate synthase: CK627_10825, CK627_12150, CK627_13725, CK627_17745.
2. 2-Dehydro-3-deoxy-D-arabino-heptonate 7-phosphate <=> 3-Dehydroquinate. 2-Dehydro-3-deoxy-D-arabino-heptonate 7-phosphate <=> 3-Dehydroquinate + Orthophosphate (R03083, EC 4.2.3.4). Catalysed by 3-dehydroquinate synthase: CK627_09790.
3. 3-Dehydroquinate <=> 3-Dehydroshikimate. 3-Dehydroquinate <=> 3-Dehydroshikimate + H2O (R03084, EC 4.2.1.10). Catalysed by 3-dehydroquinate dehydratase II: aroQ (CK627_08995).
4. 3-Dehydroshikimate <=> Shikimate. Shikimate + NADP+ <=> 3-Dehydroshikimate + NADPH + H+ (R02413, EC 1.1.1.25). Catalysed by shikimate dehydrogenase: CK627_05110.
5. Shikimate <=> Shikimate 3-phosphate. ATP + Shikimate <=> ADP + Shikimate 3-phosphate (R02412, EC 2.7.1.71). Catalysed by shikimate kinase: CK627_09785.
6. Shikimate 3-phosphate <=> 5-O-(1-Carboxyvinyl)-3-phosphoshikimate. Phosphoenolpyruvate + Shikimate 3-phosphate <=> Orthophosphate + 5-O-(1-Carboxyvinyl)-3-phosphoshikimate (R03460, EC 2.5.1.19). Catalysed by 3-phosphoshikimate 1-carboxyvinyltransferase: aroA (CK627_13720).
7. 5-O-(1-Carboxyvinyl)-3-phosphoshikimate <=> Chorismate. 5-O-(1-Carboxyvinyl)-3-phosphoshikimate <=> Chorismate + Orthophosphate (R01714, EC 4.2.3.5). Catalysed by chorismate synthase: CK627_15610.

Reaction sequence 23:
1. D-Erythrose 4-phosphate <=> 4-Phospho-D-erythronate. D-Erythrose 4-phosphate + NAD+ + H2O <=> 4-Phospho-D-erythronate + NADH + H+ (R01825, EC 1.2.1.72). Catalysed by D-erythrose 4-phosphate dehydrogenase: CK627_07810.
2. 4-Phospho-D-erythronate <=> 2-Oxo-3-hydroxy-4-phosphobutanoate. 4-Phospho-D-erythronate + NAD+ <=> 2-Oxo-3-hydroxy-4-phosphobutanoate + NADH + H+ (R04210, EC 1.1.1.290). Catalysed by erythronate-4-phosphate dehydrogenase: CK627_12420.
3. 2-Oxo-3-hydroxy-4-phosphobutanoate <=> O-Phospho-4-hydroxy-L-threonine. O-Phospho-4-hydroxy-L-threonine + 2-Oxoglutarate <=> 2-Oxo-3-hydroxy-4-phosphobutanoate + L-Glutamate (R05085, EC 2.6.1.52). Catalysed by phosphoserine aminotransferase: CK627_13715.
4. O-Phospho-4-hydroxy-L-threonine <=> 2-Amino-3-oxo-4-phosphonooxybutyrate. O-Phospho-4-hydroxy-L-threonine + NAD+ <=> 2-Amino-3-oxo-4-phosphonooxybutyrate + NADH + H+ (R05681, EC 1.1.1.262). Catalysed by 4-hydroxythreonine-4-phosphate dehydrogenase: pdxA (CK627_21500).
5. 2-Amino-3-oxo-4-phosphonooxybutyrate <=> 3-Amino-2-oxopropyl phosphate. 2-Amino-3-oxo-4-phosphonooxybutyrate <=> 3-Amino-2-oxopropyl phosphate + CO2 (R07406, EC 1.1.1.262). Catalysed by 4-hydroxythreonine-4-phosphate dehydrogenase: pdxA.
6. 3-Amino-2-oxopropyl phosphate <=> Pyridoxine phosphate. 3-Amino-2-oxopropyl phosphate + 1-Deoxy-D-xylulose 5-phosphate <=> Pyridoxine phosphate + Orthophosphate + 2 H2O (R05838, EC 2.6.99.2). Catalysed by pyridoxine 5-phosphate synthase: CK627_07940.
7. Pyridoxine phosphate <=> Pyridoxal phosphate. Pyridoxine phosphate + Oxygen <=> Hydrogen peroxide + Pyridoxal phosphate (R00278, EC 1.4.3.5). Catalysed by pyridoxamine 5'-phosphate oxidase: pdxH (CK627_19120).

Reaction sequence 24:
1. D-Fructose 6-phosphate <=> D-Glucosamine 6-phosphate. L-Glutamine + D-Fructose 6-phosphate <=> L-Glutamate + D-Glucosamine 6-phosphate (R00768, EC 2.6.1.16). Catalysed by glutamine---fructose-6-phosphate transaminase (isomerizing): glmS (CK627_04075).
2. D-Glucosamine 6-phosphate <=> alpha-D-Glucosamine 1-phosphate. alpha-D-Glucosamine 1-phosphate <=> D-Glucosamine 6-phosphate (R02060, EC 5.4.2.10). Catalysed by phosphoglucosamine mutase: CK627_09200.
3. alpha-D-Glucosamine 1-phosphate <=> N-Acetyl-alpha-D-glucosamine 1-phosphate. Acetyl-CoA + alpha-D-Glucosamine 1-phosphate <=> CoA + N-Acetyl-alpha-D-glucosamine 1-phosphate (R05332, EC 2.3.1.157). Catalysed by bifunctional UDP-N-acetylglucosamine pyrophosphorylase / glucosamine-1-phosphate N-acetyltransferase: glmU (CK627_04045).
4. N-Acetyl-alpha-D-glucosamine 1-phosphate <=> UDP-N-acetyl-alpha-D-glucosamine. UTP + N-Acetyl-alpha-D-glucosamine 1-phosphate <=> Diphosphate + UDP-N-acetyl-alpha-D-glucosamine (R00416, EC 2.7.7.23). Catalysed by bifunctional UDP-N-acetylglucosamine pyrophosphorylase / glucosamine-1-phosphate N-acetyltransferase: glmU.
5. UDP-N-acetyl-alpha-D-glucosamine <=> UDP-N-acetyl-3-(1-carboxyvinyl)-D-glucosamine. Phosphoenolpyruvate + UDP-N-acetyl-alpha-D-glucosamine <=> UDP-N-acetyl-3-(1-carboxyvinyl)-D-glucosamine + Orthophosphate (R00660, EC 2.5.1.7). Catalysed by UDP-N-acetylglucosamine 1-carboxyvinyltransferase: murA (CK627_01925).
6. UDP-N-acetyl-3-(1-carboxyvinyl)-D-glucosamine <=> UDP-N-acetylmuramate. UDP-N-acetylmuramate + NAD+ <=> UDP-N-acetyl-3-(1-carboxyvinyl)-D-glucosamine + NADH + H+ (R03191, EC 1.3.1.98). Catalysed by UDP-N-acetylmuramate dehydrogenase: CK627_02450. Alternatively: UDP-N-acetylmuramate + NADP+ <=> UDP-N-acetyl-3-(1-carboxyvinyl)-D-glucosamine + NADPH + H+ (R03192, EC 1.3.1.98). Catalysed by UDP-N-acetylmuramate dehydrogenase: CK627_02450.

Reaction sequence 25 (genes listed for only part of it):
1. Oxaloacetate + Propanoyl-CoA <=> 2-Methylcitrate. 2-Methylcitrate + CoA <=> Propanoyl-CoA + Oxaloacetate + H2O (R00931, EC 2.3.3.5). Catalysed by 2-methylcitrate synthase: CK627_15095.
2. 2-Methylcitrate <=> 2-Methyl-trans-aconitate. Reaction R11263. No gene is listed for this step.
3. 2-Methyl-trans-aconitate <=> (Z)-But-2-ene-1,2,3-tricarboxylate. Reaction R11264. No gene is listed for this step.
  Alternative to steps 2-3: 2-Methylcitrate <=> (Z)-But-2-ene-1,2,3-tricarboxylate. 2-Methylcitrate <=> (Z)-But-2-ene-1,2,3-tricarboxylate + H2O (R04424, EC 4.2.1.79). Catalysed by 2-methylcitrate dehydratase: prpD (CK627_15100).
4. (Z)-But-2-ene-1,2,3-tricarboxylate <=> (2S,3R)-3-Hydroxybutane-1,2,3-tricarboxylate. (2S,3R)-3-Hydroxybutane-1,2,3-tricarboxylate <=> (Z)-But-2-ene-1,2,3-tricarboxylate + H2O (R04425, EC 4.2.1.99). Catalysed by aconitate hydratase 2 / 2-methylisocitrate dehydratase: acnB.
5. (2S,3R)-3-Hydroxybutane-1,2,3-tricarboxylate <=> Succinate. (2S,3R)-3-Hydroxybutane-1,2,3-tricarboxylate <=> Pyruvate + Succinate (R00409, EC 4.1.3.30). Catalysed by isocitrate/methylisocitrate lyase: CK627_11715; methylisocitrate lyase: CK627_15090.
6. Succinate <=> Fumarate. Reaction R02164 (CK627_16420, sdhB, CK627_16430, sdhD, CK627_09685, CK627_09680, CK627_09675, CK627_09670), as in step 8 of reaction sequence 4.
7. Fumarate <=> (S)-Malate. Reaction R01082 (CK627_16045, fumC), as in step 9 of reaction sequence 4.
8. (S)-Malate <=> Oxaloacetate. Reaction R00342 (CK627_07105), as in step 10 of reaction sequence 4.

Reaction sequence 26:
1. Chorismate <=> Anthranilate. Chorismate + Ammonia <=> Anthranilate + Pyruvate + H2O (R00985, EC 4.1.3.27). Catalysed by anthranilate synthase component I: CK627_11205; anthranilate synthase component II: CK627_11200. Alternatively: Chorismate + L-Glutamine <=> Anthranilate + Pyruvate + L-Glutamate (R00986, EC 4.1.3.27). Catalysed by anthranilate synthase component I: CK627_11205; anthranilate synthase component II: CK627_11200.
2. Anthranilate <=> N-(5-Phospho-D-ribosyl)anthranilate. N-(5-Phospho-D-ribosyl)anthranilate + Diphosphate <=> Anthranilate + 5-Phospho-alpha-D-ribose 1-diphosphate (R01073, EC 2.4.2.18). Catalysed by anthranilate phosphoribosyltransferase: trpD (CK627_11195).
3. N-(5-Phospho-D-ribosyl)anthranilate <=> 1-(2-Carboxyphenylamino)-1-deoxy-D-ribulose 5-phosphate (R03509, EC 5.3.1.24). Catalysed by indole-3-glycerol phosphate synthase / phosphoribosylanthranilate isomerase: CK627_11190.
4. 1-(2-Carboxyphenylamino)-1-deoxy-D-ribulose 5-phosphate <=> Indoleglycerol phosphate. 1-(2-Carboxyphenylamino)-1-deoxy-D-ribulose 5-phosphate <=> Indoleglycerol phosphate + CO2 + H2O (R03508, EC 4.1.1.48). Catalysed by indole-3-glycerol phosphate synthase / phosphoribosylanthranilate isomerase: CK627_11190.
5. Indoleglycerol phosphate <=> L-Tryptophan. L-Serine + Indoleglycerol phosphate <=> L-Tryptophan + D-Glyceraldehyde 3-phosphate + H2O (R02722, EC 4.2.1.20). Catalysed by tryptophan synthase alpha chain: CK627_11180; tryptophan synthase beta chain: trpB (CK627_11185).

Reaction sequence 27:
1. L-Glutamine <=> Carbamoyl phosphate. 2 ATP + L-Glutamine + HCO3- + H2O <=> 2 ADP + Orthophosphate + L-Glutamate + Carbamoyl phosphate (R00575, EC 6.3.5.5). Catalysed by carbamoyl-phosphate synthase large subunit: carB (CK627_12190); carbamoyl-phosphate synthase small subunit: CK627_12185.
2. Carbamoyl phosphate <=> N-Carbamoyl-L-aspartate. Carbamoyl phosphate + L-Aspartate <=> Orthophosphate + N-Carbamoyl-L-aspartate (R01397, EC 2.1.3.2). Catalysed by aspartate carbamoyltransferase catalytic subunit: CK627_02690; aspartate carbamoyltransferase regulatory subunit: CK627_02695.
3. N-Carbamoyl-L-aspartate <=> (S)-Dihydroorotate. (S)-Dihydroorotate + H2O <=> N-Carbamoyl-L-aspartate (R01993, EC 3.5.2.3). Catalysed by dihydroorotase: CK627_01825, CK627_13055.
4. (S)-Dihydroorotate <=> Orotate. (S)-Dihydroorotate + Quinone <=> Orotate + Hydroquinone (R01868, EC 1.3.5.2). Catalysed by dihydroorotate dehydrogenase: CK627_15310.
5. Orotate + 5-Phospho-alpha-D-ribose 1-diphosphate <=> Orotidine 5'-phosphate. Orotidine 5'-phosphate + Diphosphate <=> Orotate + 5-Phospho-alpha-D-ribose 1-diphosphate (R01870, EC 2.4.2.10). Catalysed by orotate phosphoribosyltransferase: CK627_03380.
6. Orotidine 5'-phosphate <=> UMP. Orotidine 5'-phosphate <=> UMP + CO2 (R00965, EC 4.1.1.23). Catalysed by orotidine-5'-phosphate decarboxylase: CK627_16945.

Reaction sequence 28:
1. Acetyl-CoA + Oxaloacetate <=> Citrate. Reaction R00351 (gltA, CK627_15095), as in step 1 of reaction sequence 4.
2. Citrate <=> cis-Aconitate. Reaction R01325 (acnB), as in step 2 of reaction sequence 4.
3. cis-Aconitate <=> Isocitrate. Reaction R01900 (acnB), as in step 2 of reaction sequence 4.
4. Isocitrate <=> Glyoxylate. Isocitrate <=> Succinate + Glyoxylate (R00479, EC 4.1.3.1). Catalysed by isocitrate/methylisocitrate lyase: CK627_11715.
5. Acetyl-CoA + Glyoxylate <=> (S)-Malate. (S)-Malate + CoA <=> Acetyl-CoA + H2O + Glyoxylate (R00472, EC 2.3.3.9). Catalysed by malate synthase: CK627_11720.
6. (S)-Malate <=> Oxaloacetate. Reaction R00342 (CK627_07105), as in step 10 of reaction sequence 4.

Reaction sequence 29:
1. UDP-glucose <=> UDP-glucuronate. UDP-glucose + H2O + 2 NAD+ <=> UDP-glucuronate + 2 NADH + 2 H+ (R00286, EC 1.1.1.22). Catalysed by UDPglucose 6-dehydrogenase: CK627_21260.
2. UDP-glucuronate <=> UDP-L-Ara4O. UDP-glucuronate + NAD+ <=> UDP-L-Ara4O + CO2 + NADH + H+ (R07658, EC 1.1.1.305). Catalysed by UDP-4-amino-4-deoxy-L-arabinose formyltransferase / UDP-glucuronic acid dehydrogenase (UDP-4-keto-hexauronic acid decarboxylating): CK627_21275.
3. UDP-L-Ara4O <=> UDP-L-Ara4N. UDP-L-Ara4O + L-Glutamate <=> UDP-L-Ara4N + 2-Oxoglutarate (R07659, EC 2.6.1.87). Catalysed by UDP-4-amino-4-deoxy-L-arabinose-oxoglutarate aminotransferase: CK627_21265.
4. UDP-L-Ara4N <=> UDP-L-Ara4FN. 10-Formyltetrahydrofolate + UDP-L-Ara4N <=> Tetrahydrofolate + UDP-L-Ara4FN (R07660, EC 2.1.2.13). Catalysed by UDP-4-amino-4-deoxy-L-arabinose formyltransferase / UDP-glucuronic acid dehydrogenase (UDP-4-keto-hexauronic acid decarboxylating): CK627_21275.
5. UDP-L-Ara4FN <=> Undecaprenyl phosphate alpha-L-Ara4FN. UDP-L-Ara4FN + di-trans,poly-cis-Undecaprenyl phosphate <=> Undecaprenyl phosphate alpha-L-Ara4FN + UDP (R07661, EC 2.4.2.53). Catalysed by undecaprenyl-phosphate 4-deoxy-4-formamido-L-arabinose transferase: CK627_21270.
6. Undecaprenyl phosphate alpha-L-Ara4FN <=> Undecaprenyl phosphate alpha-L-Ara4N. Undecaprenyl phosphate alpha-L-Ara4FN + H2O <=> Undecaprenyl phosphate alpha-L-Ara4N + Formate (R07662, EC 3.5.1.-). Catalysed by undecaprenyl phosphate-alpha-L-ara4FN deformylase: CK627_21280.

Reaction sequence 30:
1. UDP <=> dUDP. Reaction R02018 (CK627_15540, CK627_21855, CK627_15545), as in step 7 of reaction sequence 18.
2. dUDP <=> dUTP. Reaction R02331 (CK627_17245), as in step 8 of reaction sequence 18.
3. dUTP <=> dUMP. dUTP + H2O <=> dUMP + Diphosphate (R02100, EC 3.6.1.23). Catalysed by dUTP diphosphatase: CK627_04550.
4. dUMP <=> dTMP. dUMP + 5,10-Methylenetetrahydrofolate <=> Dihydrofolate + dTMP (R02101, EC 2.1.1.45). Catalysed by thymidylate synthase: CK627_07185.
5. dTMP <=> dTDP. ATP + dTMP <=> ADP + dTDP (R02094, EC 2.7.4.9). Catalysed by dTMP kinase: CK627_15045.
6. dTDP <=> dTTP. ATP + dTDP <=> ADP + dTTP (R02093, EC 2.7.4.6). Catalysed by nucleoside-diphosphate kinase: CK627_17245.

Reaction sequence 31 (genes listed for only part of it):
1. AMP <=> IMP. Reaction R00181. No gene is listed for this step.
2. IMP <=> Inosine. IMP + H2O <=> Inosine + Orthophosphate (R01126, EC 3.1.3.5, 3.1.3.-). Catalysed by 5'-nucleotidase: CK627_09990, CK627_16470; 5'-nucleotidase: CK627_12560; 5'/3'-nucleotidase: CK627_08065; 5'-nucleotidase / UDP-sugar diphosphatase: CK627_21190; GMP/IMP 5'-nucleotidase: CK627_06710.
3. From the substrate of step 1: AMP <=> Adenosine. AMP + H2O <=> Adenosine + Orthophosphate (R00183, EC 3.1.3.5). Catalysed by 5'-nucleotidase: CK627_09990, CK627_16470; 5'-nucleotidase: CK627_12560; 5'/3'-nucleotidase: CK627_08065; 5'-nucleotidase / UDP-sugar diphosphatase: CK627_21190.
4. Adenosine <=> Inosine. Adenosine + H2O <=> Inosine + Ammonia (R01560, EC 3.5.4.4). Catalysed by adenosine deaminase: CK627_05150; purine-nucleoside/S-methyl-5'-thioadenosine phosphorylase / adenosine deaminase: CK627_02605.
5. Inosine <=> Hypoxanthine. Inosine + Orthophosphate <=> Hypoxanthine + alpha-D-Ribose 1-phosphate (R01863, EC 2.4.2.1). Catalysed by purine-nucleoside phosphorylase: deoD (CK627_00425), deoD (CK627_10730); purine-nucleoside/S-methyl-5'-thioadenosine phosphorylase / adenosine deaminase: CK627_02605; purine/pyrimidine-nucleoside phosphorylase: CK627_14475.
6. Hypoxanthine <=> Xanthine. Hypoxanthine + NAD+ + H2O <=> Xanthine + NADH + H+ (R01768, EC 1.17.1.4). Catalysed by xanthine dehydrogenase molybdenum-binding subunit: CK627_14665; xanthine dehydrogenase FAD-binding subunit: CK627_14670; xanthine dehydrogenase iron-sulfur-binding subunit: CK627_14675.
7. Xanthine <=> Urate. Xanthine + NAD+ + H2O <=> Urate + NADH + H+ (R02103, EC 1.17.1.4). Catalysed by xanthine dehydrogenase molybdenum-binding subunit: CK627_14665; xanthine dehydrogenase FAD-binding subunit: CK627_14670; xanthine dehydrogenase iron-sulfur-binding subunit: CK627_14675.

Reaction sequence 32:
1. L-Glutamate <=> N-Acetyl-L-glutamate. Acetyl-CoA + L-Glutamate <=> CoA + N-Acetyl-L-glutamate (R00259, EC 2.3.1.1). Catalysed by amino-acid N-acetyltransferase: CK627_13205.
2. N-Acetyl-L-glutamate <=> N-Acetyl-L-glutamate 5-phosphate. ATP + N-Acetyl-L-glutamate <=> ADP + N-Acetyl-L-glutamate 5-phosphate (R02649, EC 2.7.2.8). Catalysed by acetylglutamate kinase: argB (CK627_06770).
3. N-Acetyl-L-glutamate 5-phosphate <=> N-Acetyl-L-glutamate 5-semialdehyde. N-Acetyl-L-glutamate 5-semialdehyde + Orthophosphate + NADP+ <=> N-Acetyl-L-glutamate 5-phosphate + NADPH + H+ (R03443, EC 1.2.1.38). Catalysed by N-acetyl-gamma-glutamyl-phosphate reductase: CK627_06765.
4. N-Acetyl-L-glutamate 5-semialdehyde <=> N-Acetylornithine. N-Acetylornithine + 2-Oxoglutarate <=> N-Acetyl-L-glutamate 5-semialdehyde + L-Glutamate (R02283, EC 2.6.1.11). Catalysed by acetylornithine/N-succinyldiaminopimelate aminotransferase: CK627_09830.
5. N-Acetylornithine <=> L-Ornithine. N-Acetylornithine + H2O <=> Acetate + L-Ornithine (R00669, EC 3.5.1.16). Catalysed by acetylornithine deacetylase: CK627_06760.

Reaction sequence 33:
1. IMP <=> Xanthosine 5'-phosphate. IMP + NAD+ + H2O <=> Xanthosine 5'-phosphate + NADH + H+ (R01130, EC 1.1.1.205). Catalysed by IMP dehydrogenase: CK627_13770.
2. Xanthosine 5'-phosphate <=> GMP. ATP + Xanthosine 5'-phosphate + Ammonia <=> AMP + Diphosphate + GMP (R01230, EC 6.3.5.2). Catalysed by GMP synthase (glutamine-hydrolysing): CK627_13775. Alternatively: ATP + Xanthosine 5'-phosphate + L-Glutamine + H2O <=> AMP + Diphosphate + GMP + L-Glutamate (R01231, EC 6.3.5.2). Catalysed by GMP synthase (glutamine-hydrolysing): CK627_13775.
3. GMP <=> GDP. ATP + GMP <=> ADP + GDP (R00332, EC 2.7.4.8). Catalysed by guanylate kinase: CK627_03705.
4. GDP <=> GTP. ATP + GDP <=> ADP + GTP (R00330, EC 2.7.4.6). Catalysed by nucleoside-diphosphate kinase: CK627_17245.

Reaction sequence 34:
1. UMP <=> UDP. ATP + UMP <=> ADP + UDP (R00158, EC 2.7.4.22). Catalysed by uridylate kinase: CK627_20260.
2. UDP <=> UTP. ATP + UDP <=> ADP + UTP (R00156, EC 2.7.4.6). Catalysed by nucleoside-diphosphate kinase: CK627_17245.
3. UTP <=> CTP. ATP + UTP + Ammonia <=> ADP + Orthophosphate + CTP (R00571, EC 6.3.4.2). Catalysed by CTP synthase: pyrG (CK627_08035). Alternatively: ATP + UTP + L-Glutamine + H2O <=> ADP + Orthophosphate + CTP + L-Glutamate (R00573, EC 6.3.4.2). Catalysed by CTP synthase: pyrG.
4. CTP <=> CDP. ATP + CDP <=> ADP + CTP (R00570, EC 2.7.4.6). Catalysed by nucleoside-diphosphate kinase: CK627_17245.

Reaction sequence 35:
1. Sedoheptulose 7-phosphate <=> D-glycero-beta-D-manno-Heptose 7-phosphate (R05645, EC 5.3.1.28). Catalysed by D-sedoheptulose 7-phosphate isomerase: gmhA (CK627_18210).
2. D-glycero-beta-D-manno-Heptose 7-phosphate <=> D-glycero-beta-D-manno-Heptose 1,7-bisphosphate. ATP + D-glycero-beta-D-manno-Heptose 7-phosphate <=> ADP + D-glycero-beta-D-manno-Heptose 1,7-bisphosphate (R05646, EC 2.7.1.167). Catalysed by D-beta-D-heptose 7-phosphate kinase / D-beta-D-heptose 1-phosphate adenosyltransferase: CK627_01070.
3. D-glycero-beta-D-manno-Heptose 1,7-bisphosphate <=> D-glycero-beta-D-manno-Heptose 1-phosphate. D-glycero-beta-D-manno-Heptose 1,7-bisphosphate + H2O <=> D-glycero-beta-D-manno-Heptose 1-phosphate + Orthophosphate (R05647, EC 3.1.3.82). Catalysed by D-glycero-D-manno-heptose 1,7-bisphosphate phosphatase: CK627_02330.
4. D-glycero-beta-D-manno-Heptose 1-phosphate <=> ADP-D-glycero-beta-D-manno-heptose. ATP + D-glycero-beta-D-manno-Heptose 1-phosphate <=> Diphosphate + ADP-D-glycero-beta-D-manno-heptose (R05644, EC 2.7.7.70). Catalysed by D-beta-D-heptose 7-phosphate kinase / D-beta-D-heptose 1-phosphate adenosyltransferase: CK627_01070.
5. ADP-D-glycero-beta-D-manno-heptose <=> ADP-L-glycero-beta-D-manno-heptose (R05176, EC 5.1.3.20). Catalysed by ADP-L-glycero-D-manno-heptose 6-epimerase: CK627_03490.

Reaction sequence 36:
1. L-Tyrosine <=> 3-(4-Hydroxyphenyl)pyruvate. L-Tyrosine + 2-Oxoglutarate <=> 3-(4-Hydroxyphenyl)pyruvate + L-Glutamate (R00734, EC 2.6.1.1, 2.6.1.57, 2.6.1.9). Catalysed by aspartate aminotransferase: CK627_11890; histidinol-phosphate aminotransferase: CK627_14755; aromatic-amino-acid transaminase: CK627_06935.
2. 3-(4-Hydroxyphenyl)pyruvate <=> Homogentisate. 3-(4-Hydroxyphenyl)pyruvate + Oxygen <=> Homogentisate + CO2 (R02521, EC 1.13.11.27). Catalysed by 4-hydroxyphenylpyruvate dioxygenase: hppD (CK627_12520).
3. Homogentisate <=> 4-Maleylacetoacetate. Homogentisate + Oxygen <=> 4-Maleylacetoacetate (R02519, EC 1.13.11.5). Catalysed by homogentisate 1,2-dioxygenase: CK627_12525.
4. 4-Maleylacetoacetate <=> 4-Fumarylacetoacetate (R03181, EC 5.2.1.2). Catalysed by maleylacetoacetate isomerase: maiA (CK627_12535).
5. 4-Fumarylacetoacetate <=> Acetoacetate + Fumarate. Acetoacetate + Fumarate <=> 4-Fumarylacetoacetate + H2O (R01364, EC 3.7.1.2). Catalysed by fumarylacetoacetate (FAA) hydrolase: CK627_12530.

Reaction sequence 37:
1. L-Aspartate <=> Iminoaspartate. L-Aspartate + Oxygen <=> Iminoaspartate + Hydrogen peroxide (R00481, EC 1.4.3.16). Catalysed by L-aspartate oxidase: CK627_07890.
2. Iminoaspartate <=> Quinolinate. Quinolinate + 2 H2O + Orthophosphate <=> Iminoaspartate + Glycerone phosphate (R04292, EC 2.5.1.72). Catalysed by quinolinate synthase: CK627_00090.
3. Quinolinate <=> Nicotinate D-ribonucleotide. Nicotinate D-ribonucleotide + Diphosphate + CO2 <=> Quinolinate + 5-Phospho-alpha-D-ribose 1-diphosphate (R03348, EC 2.4.2.19). Catalysed by nicotinate-nucleotide pyrophosphorylase (carboxylating): CK627_01570.
4. Nicotinate D-ribonucleotide <=> Deamino-NAD+. ATP + Nicotinate D-ribonucleotide <=> Diphosphate + Deamino-NAD+ (R03005, EC 2.7.7.18). Catalysed by nicotinate-nucleotide adenylyltransferase: CK627_09475.

Name of this pathway: Metabolic pathways - Aeromonas dhakensis
KEGG pathway adh01100
